output_orthofinder_from_IAI1 (PaulineGHG/aucomana): L-lysine biosynthesis III
Organism: an organism or community that the file does not name
5 reactions and 8 genes.

1. aspartate-semialdehyde dehydrogenase, NAD(P)-binding
   NADP+ + L-aspartate 4-semialdehyde + phosphate <-> L-aspartyl-4-phosphate + NADPH + H+  (cytosol)
   Genes: UTI89_C3942

2. fused aspartokinase I; homoserine dehydrogenase I
   L-aspartate + ATP -> L-aspartyl-4-phosphate + ADP  (cytosol)
   Genes: (UTI89_C4525) or (UTI89_C0002) or (UTI89_C4592)

3. diaminopimelate decarboxylase, PLP-binding
   meso-diaminopimelate + H+ -> L-lysine + CO2  (cytosol)
   Genes: UTI89_C3242

4. dihydrodipicolinate synthase
   pyruvate + L-aspartate 4-semialdehyde -> (2S,4S)-4-hydroxy-2,3,4,5-tetrahydrodipicolinate + H2O + H+  (cytosol)
   Genes: UTI89_C3975 and UTI89_C0679

5. dihydrodipicolinate reductase
   (2S,4S)-4-hydroxy-2,3,4,5-tetrahydrodipicolinate + NAD(P)H + H+ -> (S)-2,3,4,5-tetrahydrodipicolinate + NAD(P)+ + H2O  (cytosol)
   Genes: UTI89_C0034